De Novo Triacylglycerol Biosynthesis TG(22:1(13Z)/20:0/22:5(4Z,7Z,10Z,13Z,16Z)) (PW157662)

Organism: Bos taurus
Category: Metabolic
Propagated by homology from PW024337

Summary
A triglyceride (TG, triacylglycerol, TAG, or triacylglyceride) is an ester derived from glycerol and three fatty acids. Triglycerides are the main constituents of body fat in humans and other animals, as well as vegetable fat. They are also present in the blood to enable the bidirectional transference of adipose fat and blood glucose from the liver, and are a major component of human skin oils. (Wikipedia) De novo biosynthesis of triglycerides is also known as the phosphatidic acid pathway, and it is mainly associated with the liver and adipose tissue. All membrane-localized enzymes are coloured dark green in the image. First, dihydroxyacetone phosphate (or glycerone phosphate) from glycolysis is used by the cytosolic enzyme glycerol-3-phosphate dehydrogenase [NAD(+)] to synthesize sn-glycerol 3-phosphate. Second, the mitochondrial outer membrane enzyme glycerol-3-phosphate acyltransferase esterifies an acyl-group to the sn-1 position of sn-glycerol 3-phosphate to form 1-acyl-sn-glycerol 3-phosphate (lysophosphatidic acid or LPA). The next three steps are localized to the endoplasmic reticulum membrane. The enzyme 1-acyl-sn-glycerol-3-phosphate acyltransferase converts LPA into phosphatidic acid (1,2-diacyl-sn-glycerol 3-phosphate) by esterifying an acyl-group to the sn-2 position of the glycerol backbone. Next, magnesium-dependent phosphatidate phosphatase catalyzes the conversion of phosphatidic acid into diacylglycerol. Last, the enzyme diacylglycerol O-acyltransferase synthesizes triacylglycerol from diacylglycerol and a fatty acyl-CoA.

Reactions among these elements
1. Dihydroxyacetone phosphate + NADH => Glycerol 3-phosphate + NAD; enzyme: Glycerol-3-phosphate dehydrogenase [NAD(+)], cytoplasmic (GPD1)
2. Erucoyl-CoA + Glycerol 3-phosphate => Coenzyme A + LysoPA(22:1(13Z)/0:0); enzyme: Glycerol-3-phosphate acyltransferase (GNPAT)
3. LysoPA(22:1(13Z)/0:0) + Eicosanoyl-CoA => Coenzyme A + PA(22:1(13Z)/20:0); enzyme: 1-Acyl-sn-glycerol-3-phosphate acyltransferase
4. PA(22:1(13Z)/20:0) + Water => DG(22:1(13Z)/20:0/0:0) + Phosphate; enzyme: Phosphatidate phosphatase
5. DG(22:1(13Z)/20:0/0:0) + Osbondoyl-CoA => TG(22:1(13Z)/20:0/22:5(4Z,7Z,10Z,13Z,16Z)) + Coenzyme A; enzyme: Diacylglycerol O-acyltransferase

Proteins
Glycerol-3-phosphate dehydrogenase [NAD(+)], cytoplasmic (GPD1, Q5EA88)

Metabolites
Coenzyme A; DG(22:1(13Z)/20:0/0:0); Dihydroxyacetone phosphate; Eicosanoyl-CoA; Erucoyl-CoA; Glycerol 3-phosphate; Hydrogen Ion; LysoPA(22:1(13Z)/0:0); NAD; NADH; Osbondoyl-CoA; PA(22:1(13Z)/20:0); Phosphate; TG(22:1(13Z)/20:0/22:5(4Z,7Z,10Z,13Z,16Z)); Water